D-Glutamine and D-glutamate metabolism in Rhodococcus equi 103S
Subsystem of KBase model GCF_000196695.1, a genome-scale metabolic model of Rhodococcus equi 103S. It holds 3 reactions and 3 genes.
The model file names no subsystems; reactions are grouped by the subsystem or pathway that their identifiers have in BiGG, VMH, KEGG or MetaCyc, so a group may be only a fragment of its pathway.

- ATP + L-Alanine + UDP-MurNAc => ADP + Phosphate + H+ + UDP-N-acetylmuramoyl-L-alanine in the cytosol. UDP-N-acetylmuramate:L-alanine ligase (ADP-forming) (EC 6.3.2.8), encoded by REQ_RS13595.
- ATP + D-Glutamate + UDP-N-acetylmuramoyl-L-alanine => ADP + Phosphate + H+ + UDP-N-acetylmuramoyl-L-alanyl-D-glutamate in the cytosol. UDP-N-acetylmuramoyl-L-alanine:D-glutamate ligase(ADP-forming) (EC 6.3.2.9), encoded by REQ_RS13610.
- L-Glutamate <=> D-Glutamate in the cytosol. glutamate racemase (EC 5.1.1.3), encoded by REQ_RS17830.

Genes: REQ_RS13595, REQ_RS13610, REQ_RS17830